One subsystem of Nostoc-punctiforme (paromita98/RECONSTRUCTION-OF-GENOME-SCALE-METABOLIC-MODEL), a genome-scale metabolic model of Nostoc punctiforme: 23 reactions and 5 genes.

1. pyruvate:thiamin diphosphate acetaldehydetransferase (decarboxylating), EC 2.2.1.6, 4.1.3.18
   H+ + Pyruvate + TPP → CO2 + 2-Hydroxyethyl-ThPP  (cytosol)
   Genes: NC_010628_1_2128811_2127060 or NC_010628_1_5748961_5747357 or NC_010628_1_2590894_2592600

2. rxn00544, EC 4.1.1.1
   TPP + Acetaldehyde ⇌ 2-Hydroxyethyl-ThPP  (cytosol)
   Genes: NC_010628_1_2590894_2592600

3. pyruvate carboxy-lyase (acetaldehyde-forming), EC 4.1.1.1
   H+ + Pyruvate → CO2 + Acetaldehyde  (cytosol)
   Genes: NC_010628_1_2590894_2592600

4. Ethanol:NAD+ oxidoreductase, EC 1.1.1.1
   NAD + Ethanol ⇌ H+ + NADH + Acetaldehyde  (cytosol)
   Genes: NC_010628_1_7714506_7713340

5. Glycerol:NAD+ oxidoreductase, EC 1.1.1.1
   NAD + Glycerol ⇌ H+ + NADH + D-Glyceraldehyde  (cytosol)
   Genes: NC_010628_1_2990710_2989949 or NC_010628_1_7714506_7713340

6. Retinol:NAD+ oxidoreductase, EC 1.1.1.1
   NAD + Retinol ⇌ H+ + NADH + Retinal  (cytosol)
   Genes: NC_010628_1_7714506_7713340

7. Propane-1,3-diol:NAD+ 1-oxidoreductase, EC 1.1.1.1
   H+ + NADH + Propanal ⇌ NAD + Optal  (cytosol)
   Genes: NC_010628_1_7714506_7713340

8. Phenylethylalcohol:NAD+ oxidoreductase, EC 1.1.1.1
   NAD + 2-phenylethanol ⇌ H+ + NADH + alpha-Tolualdehyde  (cytosol)
   Genes: NC_010628_1_7714506_7713340

9. 4-Hydroxyphenylethanol:NAD+ oxidoreductase, EC 1.1.1.1
   NAD + Tyrosol ⇌ H+ + NADH + 4-Hydroxyphenylacetaldehyde  (cytosol)
   Genes: NC_010628_1_7714506_7713340

10. rxn03282, EC 1.1.1.1
   NAD + 5beta-Cholestane-3alpha,7alpha,26-triol ⇌ H+ + NADH + 3alpha,7alpha-Dihydroxy-5beta-cholestan-26-al  (cytosol)
   Genes: NC_010628_1_7714506_7713340

11. 3,4-Dihydroxyphenylethyleneglycol:NAD+ oxidoreductase, EC 1.1.1.1
   NAD + 3,4-Dihydroxyphenylethyleneglycol ⇌ H+ + NADH + 3,4-Dihydroxymandelaldehyde  (cytosol)
   Genes: NC_010628_1_7714506_7713340

12. 3-Methylbutanol:NAD(P) oxidoreductase, EC 1.1.1.1
   NAD + Isoamyl alcohol ⇌ H+ + NADH + 3-Methylbutanal  (cytosol)
   Genes: NC_010628_1_7714506_7713340

13. 1-hydroxymethylnaphthalene:NAD+ oxidoreductase, EC 1.1.1.1
   NAD + 1-Naphthalenemethanol ⇌ H+ + NADH + 1-Naphthaldehyde  (cytosol)
   Genes: NC_010628_1_7714506_7713340

14. (2-naphthyl)methanol:NAD+ oxidoreductase, EC 1.1.1.1
   NAD + (2-Naphthyl)methanol ⇌ H+ + NADH + 2-Naphthaldehyde  (cytosol)
   Genes: NC_010628_1_7714506_7713340

15. Trichloroethanol:NAD+ oxidoreductase, EC 1.1.1.1
   H+ + NADH + Chloral hydrate → H2O + NAD + Trichloroethanol  (cytosol)
   Genes: NC_010628_1_7714506_7713340

16. alcophosphamide:NAD+ oxidoreductase, EC 1.1.1.1
   H+ + NADH + Aldophosphamide ⇌ NAD + Alcophosphamide  (cytosol)
   Genes: NC_010628_1_7714506_7713340

17. 2-phenyl-1,3-propanediol monocarbamate:NAD+ oxidoreductase, EC 1.1.1.1
   NAD + 2-Phenyl-1,3-propanediol monocarbamate ⇌ H+ + NADH + 3-Carbamoyl-2-phenylpropionaldehyde  (cytosol)
   Genes: NC_010628_1_7714506_7713340

18. 4-hydroxy-5-phenyltetrahydro-1,3-oxazin-2-one:NAD+ oxidoreductase, EC 1.1.1.1
   NAD + 4-Hydroxy-5-phenyltetrahydro-1,3-oxazin-2-one ⇌ H+ + NADH + 5-Phenyl-1,3-oxazinane-2,4-dione  (cytosol)
   Genes: NC_010628_1_7714506_7713340

19. 4-Methyl-2-oxopentanoate decarboxylase, EC 4.1.1.1
   H+ + 4MOP → CO2 + 3-Methylbutanal  (cytosol)
   Genes: NC_010628_1_2590894_2592600

20. trans-3-Chloro-2-propene-1-ol:NAD+ oxidoreductase, EC 1.1.1.1
   NAD + trans-3-Chloro-2-propene-1-ol ⇌ H+ + NADH + 3-Chloroallyl aldehyde  (cytosol)
   Genes: NC_010628_1_7714506_7713340

21. cis-3-Chloro-2-propene-1-ol:NAD+ oxidoreductase, EC 1.1.1.1
   NAD + cis-3-Chloro-2-propene-1-ol ⇌ H+ + NADH + cis-3-Chloroallyl aldehyde  (cytosol)
   Genes: NC_010628_1_7714506_7713340

22. L-Tryptophan:phenylpyruvate aminotransferase, EC 2.6.1.28
   L-Tryptophan + Phenylpyruvate ⇌ Indolepyruvate + L-Phenylalanine  (cytosol)

23. methionine--phenylpyruvate transaminase, EC 2.6.1.28
   L-Phenylalanine + 4-methylthio 2-oxobutyrate ⇌ L-Methionine + Phenylpyruvate  (cytosol)

Subsystem: L-methionine degradation III